Benzoate Catabolism Pathway (benABCD Operon Activation) (SMP0536928)

Organism: Dialister succinatiphilus YIT 11850
Category: Metabolite Pathway / Metabolic
Propagated by homology from SMP0290488

Description
The benzoate catabolism pathway is a key metabolic pathway that allows bacteria to utilize benzoate as a carbon source and involves the conversion of benzoate into intermediates that can enter the citric acid cycle. The benABCD operon responsible contains 4 genes benA, benB, benC, benD. The operon is activated by the benM gene which encodes for a transcriptional regulator and is outside of this operon. This operon is activated in the presence of benzoate, which binds to the transcriptional regulator, enhancing its ability to bind the promoter and facilitate RNA polymerase recruitment, thus initiating transcription. benA encodes benzoate 1,2-dioxygenase alpha subunit, which is part of the enzyme complex that catalyzes the initial dioxygenation of benzoate to form catechol which enters the catechil ortho-cleavage pathway and eventually feeds the TCA cycle. benB encodes benzoate 1,2-dioxygenase beta subunit, which works in conjunction with BenA to catalyze the same reaction. benC encodes a reductase that reduces NAD to NADH which is required in the BenAB complex for the dioxygenation reaction to form dihydrodiol. benD encodes cis-1,2-dihydroxycyclohexa-3,5-diene-1-carboxylate dehydrogenase, which converts the intermediate product (dihydrodiol) into catechol. Additionally, the operon is influenced by benK and benP which are also outside of the operon and encode for membrane transporters involved in the uptake of benzoate into the cell.